Aminoacyl-tRNA biosynthesis in Nitratifractor salsuginis (strain DSM 16511 / JCM 12458 / E9I37-1)
Subsystem of Path2Models BMID000000141595, a genome-scale metabolic model of Nitratifractor salsuginis (strain DSM 16511 / JCM 12458 / E9I37-1). It holds 25 reactions and 47 genes.
The model assigns no subsystems; reactions are grouped by the KEGG pathway of their KEGG reaction, so a group may be only a fragment of its pathway. Arrows are two-way because the pipeline did not curate directions.

1. selenophosphate:L-seryl-tRNASec selenium transferase (MNXR55909_i), EC 2.9.1.1
   H(+) + phosphate + L-selenocysteinyl-tRNA(Sec) ⇌ selenophosphate + L-seryl-tRNA(Sec)  (intracellular)
   Genes: Nitsa_1828 or MetaCyc_GHWN_1867_MONOMER
   KEGG R08219

2. L-serine:tRNASec ligase (AMP-forming) (MNXR60695_i), EC 6.1.1.11
   H(+) + ATP + L-serine + tRNA(Sec) ⇌ diphosphate(3-) + AMP + L-seryl-tRNA(Sec)  (intracellular)
   Genes: Nitsa_0375 or MetaCyc_GHWN_389_MONOMER
   KEGG R08218

3. L-glutamate:tRNA(Glu) ligase (AMP-forming) (MNXR48752_i), EC 6.1.1.17, 6.1.1.24
   ATP + L-glutamate + tRNA(Glu) ⇌ diphosphate(3-) + AMP + L-glutamyl-tRNA(Glu)  (intracellular)
   Genes: Nitsa_1315 or Nitsa_1987 or MetaCyc_GHWN_2033_MONOMER
   KEGG R05578

4. Glu-tRNA(Gln):L-glutamine amido-ligase(ADP-forming) (MNXR59559_i), EC 6.3.5.7
   H2O + ATP + L-glutamine zwitterion + L-glutamyl-tRNA(Glu) ⇌ 2 H(+) + ADP + L-glutamate + Gln-tRNA(Gln) + phosphate  (intracellular)
   Genes: Nitsa_0707 or Nitsa_1550 or Nitsa_1651
   KEGG R03905

5. L-Glutamine:tRNA(Gln) ligase (AMP-forming) (MNXR35885_i), EC 6.1.1.18
   H(+) + diphosphate(3-) + AMP + Gln-tRNA(Gln) ⇌ ATP + L-glutamine zwitterion + tRNA(Gln)  (intracellular)
   Genes: Nitsa_2086 or MetaCyc_GHWN_2134_MONOMER
   KEGG R03652

6. Asp-tRNA(Asn):L-glutamine amido-ligase (ADP-forming) (MNXR36000_i), EC 6.3.5.6
   H2O + ATP + L-glutamine zwitterion + L-aspartyl-tRNA(Asn) ⇌ 2 H(+) + ADP + L-glutamate + Asn-tRNA(Asn) + phosphate  (intracellular)
   Genes: Nitsa_0707 or Nitsa_1550 or Nitsa_1651
   KEGG R04212

7. L-Asparagine:tRNA(Asn) ligase (AMP-forming) (MNXR48605_i), EC 6.1.1.22
   H(+) + diphosphate(3-) + AMP + Asn-tRNA(Asn) ⇌ L-asparagine zwitterion + ATP + tRNA(Asn)  (intracellular)
   KEGG R03648

8. L-Isoleucine:tRNA(Ile) ligase (AMP-forming) (MNXR48610_i), EC 6.1.1.5
   H(+) + diphosphate(3-) + AMP + L-isoleucyl-tRNA(Ile) ⇌ L-isoleucine zwitterion + ATP + tRNA(Ile)  (intracellular)
   Genes: Nitsa_0628 or MetaCyc_GHWN_649_MONOMER
   KEGG R03656

9. L-Histidine:tRNA(His) ligase (AMP-forming) (MNXR48609_i), EC 6.1.1.21
   H(+) + diphosphate(3-) + AMP + L-histidyl-tRNA(His) ⇌ L-histidine zwitterion + ATP + tRNA(His)  (intracellular)
   Genes: Nitsa_0948 or MetaCyc_GHWN_975_MONOMER
   KEGG R03655

10. L-Phenylalanine:tRNA(Ala) ligase (AMP-forming) (MNXR48614_i), EC 6.1.1.20
   H(+) + diphosphate(3-) + AMP + L-phenylalanyl-tRNA(Phe) ⇌ ATP + tRNA(Phe) + L-phenylalanine  (intracellular)
   Genes: Nitsa_0327 or Nitsa_0328 or MetaCyc_GHWN_342_MONOMER or MetaCyc_GHWN_341_MONOMER
   KEGG R03660

11. L-Arginine:tRNA(Arg) ligase (AMP-forming) (MNXR48603_i), EC 6.1.1.19
   2 H(+) + diphosphate(3-) + AMP + Arg-tRNA(Arg) ⇌ ATP + L-argininium(1+) + tRNA(Arg)  (intracellular)
   Genes: Nitsa_0179 or MetaCyc_GHWN_193_MONOMER
   KEGG R03646

12. L-Cysteine:tRNA(Cys) ligase (AMP-forming) (MNXR55176_i), EC 6.1.1.16
   H(+) + ATP + L-cysteine zwitterion + tRNA(Cys) ⇌ diphosphate(3-) + AMP + L-cysteinyl-tRNA(Cys)  (intracellular)
   Genes: Nitsa_1247 or MetaCyc_GHWN_1278_MONOMER
   KEGG R03650

13. glycine:tRNA(Gly) ligase (AMP-forming) (MNXR48608_i), EC 6.1.1.14
   H(+) + diphosphate(3-) + AMP + glycyl-tRNA(Gly) ⇌ glycine + ATP + tRNA(Gly)  (intracellular)
   Genes: Nitsa_0697 or Nitsa_0711 or MetaCyc_GHWN_718_MONOMER or MetaCyc_GHWN_732_MONOMER
   KEGG R03654

14. L-Aspartate:tRNA(Asp) ligase (AMP-forming) (MNXR55086_i), EC 6.1.1.12, 6.1.1.23
   ATP + L-aspartate(1-) + tRNA(Asp) ⇌ diphosphate(3-) + AMP + L-aspartyl-tRNA(Asn)  (intracellular)
   Genes: Nitsa_0906
   KEGG R05577

15. L-Serine:tRNA(Ser) ligase (AMP-forming) (MNXR48615_i), EC 6.1.1.11
   H(+) + diphosphate(3-) + AMP + L-seryl-tRNA(Ser) ⇌ ATP + L-serine + tRNA(Ser)  (intracellular)
   Genes: Nitsa_0375 or MetaCyc_GHWN_389_MONOMER
   KEGG R03662

16. L-Methionine:tRNAMet ligase (AMP-forming) (MNXR48613_i), EC 6.1.1.10
   H(+) + diphosphate(3-) + AMP + Met-tRNA(Met) ⇌ ATP + L-methionine zwitterion + tRNA(Met)  (intracellular)
   Genes: Nitsa_1339 or MetaCyc_GHWN_1370_MONOMER
   KEGG R03659

17. L-Valine:tRNAVal ligase (AMP-forming) (MNXR50045_i), EC 6.1.1.9
   H(+) + diphosphate(3-) + AMP + L-valyl-tRNA(Val) ⇌ L-valine zwitterion + ATP + tRNA(Val)  (intracellular)
   Genes: Nitsa_1124 or MetaCyc_GHWN_1154_MONOMER
   KEGG R03665

18. L-Alanine:tRNA(Ala) ligase (AMP-forming) (MNXR39686_i), EC 6.1.1.7
   H(+) + diphosphate(3-) + AMP + Ala-tRNA(Ala) ⇌ ATP + L-alanine zwitterion + tRNA(Ala)  (intracellular)
   Genes: Nitsa_1575 or MetaCyc_GHWN_1606_MONOMER
   KEGG R03038

19. L-Lysine:tRNALys ligase (AMP-forming) (MNXR55679_i), EC 6.1.1.6
   H(+) + ATP + L-lysinium(1+) + MNXM95609 ⇌ diphosphate(3-) + AMP + L-lysyl-tRNA(Lys)  (intracellular)
   Genes: Nitsa_1655 or MetaCyc_GHWN_1686_MONOMER
   KEGG R03658

20. L-Leucine:tRNA(Leu) ligase (AMP-forming) (MNXR48611_i), EC 6.1.1.4
   H(+) + diphosphate(3-) + AMP + Leu-tRNA(Leu) ⇌ L-leucine zwitterion + ATP + tRNA(Leu)  (intracellular)
   Genes: Nitsa_0267 or MetaCyc_GHWN_281_MONOMER
   KEGG R03657

21. L-Threonine:tRNA(Thr) ligase (AMP-forming) (MNXR48616_i), EC 6.1.1.3
   H(+) + diphosphate(3-) + AMP + L-threonyl-tRNA(Thr) ⇌ L-threonine zwitterion + ATP + tRNA(Thr)  (intracellular)
   Genes: Nitsa_2111
   KEGG R03663

22. L-Tryptophan -tRNA(Trp) ligase (AMP-forming) (MNXR48617_i), EC 6.1.1.2
   H(+) + diphosphate(3-) + AMP + L-tryptophyl-tRNA(Trp) ⇌ ATP + tRNA(Trp) + L-tryptophan zwitterion  (intracellular)
   Genes: Nitsa_0647 or MetaCyc_GHWN_668_MONOMER
   KEGG R03664

23. L-Tyrosine:tRNA(Tyr) ligase (AMP-forming) (MNXR39679_i), EC 6.1.1.1
   H(+) + diphosphate(3-) + AMP + L-tyrosyl-tRNA(Tyr) ⇌ ATP + L-tyrosine zwitterion + tRNA(Tyr)  (intracellular)
   Genes: Nitsa_0863 or MetaCyc_GHWN_888_MONOMER
   KEGG R02918

24. L-proline:tRNA(Pro) ligase (AMP-forming) (MNXR39691_i), EC 6.1.1.15
   H(+) + diphosphate(3-) + AMP + L-prolyl-tRNA(Pro) ⇌ L-proline + ATP + tRNA(Pro)  (intracellular)
   Genes: Nitsa_0901 or MetaCyc_GHWN_926_MONOMER
   KEGG R03661

25. 10-Formyltetrahydrofolate:L-methionyl-tRNA N-formyltransferase (MNXR55425_i), EC 2.1.2.9
   (6S)-5,6,7,8-tetrahydrofolate + N-formylmethionyl-tRNA(fMet) ⇌ 10-formyltetrahydrofolate(2-) + Met-tRNA(Met)  (intracellular)
   Genes: Nitsa_0438
   KEGG R03940